Histidine metabolism in Staphylococcus aureus M1
Subsystem of Path2Models BMID000000142327, a genome-scale metabolic model of Staphylococcus aureus M1. It holds 15 reactions and 16 genes.
The model assigns no subsystems; reactions are grouped by the KEGG pathway of their KEGG reaction, so a group may be only a fragment of its pathway. Arrows are two-way because the pipeline did not curate directions.

1. 4-imidazolone-5-propanoate amidohydrolase (MNXR55662_i), EC 3.5.2.7
   H(+) + H2O + 4-Imidazolone-5-propanoate ⇌ H(+) + N-formimidoyl-L-glutamate(1-)  (intracellular)
   Genes: BN843_23690
   KEGG R02288

2. N-Formimino-L-glutamate formiminohydrolase (MNXR33152_i), EC 3.5.3.8
   H2O + N-formimidoyl-L-glutamate(1-) ⇌ formamide + L-glutamate  (intracellular)
   Genes: BN843_23730
   KEGG R02285

3. 5-Amino-2-oxopentanoate:2-oxoglutarate aminotransferase (MNXR31722_i), EC 2.6.1.9
   3-(imidazol-4-yl)-2-oxopropyl phosphate(2-) + L-glutamate ⇌ L-histidinol phosphate(1-) + 2-oxoglutarate  (intracellular)
   Genes: BN843_27150 or BN843_7240
   KEGG R03243

4. R04558 (MNXR31741_i), EC 2.4.2.-, 4.1.3.-
   H(+) + D-erythro-1-(imidazol-4-yl)glycerol 3-phosphate(2-) + 5-amino-1-(5-phospho-D-ribosyl)imidazole-4-carboxamide(2-) + L-glutamate ⇌ 5-[(5-phospho-1-deoxy-D-ribulos-1-ylimino)methylamino]-1-(5-phospho-D-ribosyl)imidazole-4-carboxamide + L-glutamine zwitterion  (intracellular)
   Genes: BN843_27110 or BN843_27130
   KEGG R04558

5. N-(5'-Phospho-D-ribosylformimino)-5-amino-1- (5''-phospho-D-ribosyl)-4-imidazolecarboxamide ketol-isomerase (MNXR4439_i), EC 5.3.1.16
   1-(5-phospho-D-ribosyl)-5-[(5-phospho-D-ribosylamino)methylideneamino]imidazole-4-carboxamide(4-) ⇌ 5-[(5-phospho-1-deoxy-D-ribulos-1-ylimino)methylamino]-1-(5-phospho-D-ribosyl)imidazole-4-carboxamide  (intracellular)
   Genes: BN843_27120
   KEGG R04640

6. 5-Formiminotetrahydrofolate:L-glutamate N-formiminotransferase (MNXR32839_i), EC 2.1.2.5, 4.3.1.4
   L-glutamate + 5-formimidoyltetrahydrofolate(2-) ⇌ N-formimidoyl-L-glutamate(1-) + (6S)-5,6,7,8-tetrahydrofolate  (intracellular)
   Genes: BN843_23730
   KEGG R02287

7. 4,5-Dihydro-4-oxo-5-imidazolepropanoate hydro-lyase (MNXR56038_i), EC 4.2.1.49
   H(+) + 4-Imidazolone-5-propanoate ⇌ H(+) + H2O + trans-urocanate  (intracellular)
   Genes: BN843_23700
   KEGG R02914

8. L-histidine ammonia-lyase (urocanate-forming) (MNXR2963_i), EC 4.3.1.3
   NH4(+) + trans-urocanate ⇌ L-histidine zwitterion  (intracellular)
   Genes: BN843_60
   KEGG R01168

9. L-histidinal:NAD+ oxidoreductase (MNXR59227_i), EC 1.1.1.23
   H2O + L-histidinal + NAD(+) ⇌ 2 H(+) + NADH(2-) + L-histidine zwitterion  (intracellular)
   Genes: BN843_27160
   KEGG R01163

10. Imidazole acetaldehyde:NAD+ oxidoreductase (MNXR3098_i), EC 1.2.1.3
   2 H(+) + NADH(2-) + imidazole-4-acetate ⇌ imidazole-4-acetaldehyde + H2O + NAD(+)  (intracellular)
   Genes: BN843_1730 or BN843_19610 or BN843_21590
   KEGG R04065

11. L-Histidinol:NAD+ oxidoreductase (MNXR58251_i), EC 1.1.1.23
   H(+) + NADH(2-) + L-histidinal ⇌ L-histidinol(1+) + NAD(+)  (intracellular)
   Genes: BN843_27160
   KEGG R03012

12. 1-(5-phospho-D-ribosyl)-ATP:diphosphate phospho-alpha-D-ribosyl-transferase (MNXR55088_i), EC 2.4.2.17
   ATP + 5-phosphoribosyl diphosphate ⇌ diphosphate(3-) + 1-(5-phospho-D-ribosyl)-ATP  (intracellular)
   Genes: BN843_27170
   KEGG R01071

13. Phosphoribosyl-ATP pyrophosphohydrolase (MNXR4426_i), EC 3.6.1.31
   H(+) + diphosphate(3-) + 1-(5-phosphoribosyl)-5'-AMP ⇌ 1-(5-phospho-D-ribosyl)-ATP + H2O  (intracellular)
   Genes: BN843_27100
   KEGG R04035

14. D-erythro-1-(Imidazol-4-yl)glycerol 3-phosphate hydro-lyase (MNXR3090_i), EC 4.2.1.19
   3-(imidazol-4-yl)-2-oxopropyl phosphate(2-) + H2O ⇌ D-erythro-1-(imidazol-4-yl)glycerol 3-phosphate(2-)  (intracellular)
   Genes: BN843_27140
   KEGG R03457

15. 1-(5-phospho-D-ribosyl)-AMP 1,6-hydrolase (MNXR4424_i), EC 3.5.4.19
   1-(5-phospho-D-ribosyl)-5-[(5-phospho-D-ribosylamino)methylideneamino]imidazole-4-carboxamide(4-) ⇌ 1-(5-phosphoribosyl)-5'-AMP + H2O  (intracellular)
   Genes: BN843_27100
   KEGG R04037